Pathway: Sulfur cycle - Alosa sapidissima (American shad)
KEGG pathway asad01320
Organism: Alosa sapidissima (American shad) (Eukaryotes > Animals > Fishes > other Teleostei)
Genes are placed on KEGG's reference pathway by orthology. The organism may not use every step.
Class: Pathway map

[Reactions]
  Sulfate => Adenylyl sulfate. ATP + Sulfate <=> Diphosphate + Adenylyl sulfate (R00529, EC 2.7.7.4). Catalysed by 3'-phosphoadenosine 5'-phosphosulfate synthase: 121685618, papss2b (121700048), papss1 (121705592).
  Adenylyl sulfate => 3'-Phosphoadenylyl sulfate. ATP + Adenylyl sulfate <=> ADP + 3'-Phosphoadenylyl sulfate (R00509, EC 2.7.1.25). Catalysed by 3'-phosphoadenosine 5'-phosphosulfate synthase: 121685618, papss2b, papss1.
